MetaCyc:L-arginine biosynthesis II (acetyl cycle) in an organism or community that the file does not name
Subsystem of Model Exported from COBRA Toolbox (emilpaulitz/PCM), a genome-scale metabolic model of an organism or community that the file does not name. It holds 19 reactions and 12 genes.

reaction | equation | compartment | EC | gene rule | PMID
CBP synthase | H2O, water + 2 Adenosine 5-triphosphate + Glutamine + Bicarbonate + 3.20594 prot_G00127 + 1.25706 prot_G00815 -> 2 Adenosine 5-diphosphate + Orthophosphate + Glutamate + 2 H+, proton + Carbamoyl phosphate | chloroplast | 6.3.5.5 | ATBla_1_1G36610 and ATBla_1_3G36820 | -
ATP:N-acetyl-L-glutamate 5-phosphotransferase (reversible) | Adenosine 5-diphosphate + N-Acetyl-L-glutamate 5-phosphate + 0.04492 prot_G00920 -> Adenosine 5-triphosphate + H+, proton + N-Acetyl-L-glutamate | chloroplast | 2.7.2.8 | ATBla_1_3G52960 | -
Gln synthetase | Adenosine 5-triphosphate + Glutamate + Ammonia + 1.55063 prot_G01506 -> Adenosine 5-diphosphate + Orthophosphate + Glutamine + H+, proton | chloroplast | 6.3.1.2 | ATBla_1_5G35910 | -
acetyl-CoA:L-glutamate N-acetyltransferase | [FA0705] CoA 2:0 [Acetyl coenzyme A] + Glutamate + H+, proton + 23.9241 prot_Q84JF4 -> N-Acetyl-L-glutamate + CoA | chloroplast | 2.3.1.1 | At2g22910 | -
acetyl-CoA:L-glutamate N-acetyltransferase (reversible) | N-Acetyl-L-glutamate + CoA + 23.9241 prot_Q84JF4 -> [FA0705] CoA 2:0 [Acetyl coenzyme A] + Glutamate + H+, proton | chloroplast | 2.3.1.1 | At2g22910 | -
acetyl-CoA:L-glutamate N-acetyltransferase | [FA0705] CoA 2:0 [Acetyl coenzyme A] + Glutamate + H+, proton + 17.3483 prot_Q9ZUR7 -> N-Acetyl-L-glutamate + CoA | chloroplast | 2.3.1.1 | At2g37500 | -
acetyl-CoA:L-glutamate N-acetyltransferase (reversible) | N-Acetyl-L-glutamate + CoA + 17.3483 prot_Q9ZUR7 -> [FA0705] CoA 2:0 [Acetyl coenzyme A] + Glutamate + H+, proton | chloroplast | 2.3.1.1 | At2g37500 | -
acetyl-CoA:L-glutamate N-acetyltransferase | [FA0705] CoA 2:0 [Acetyl coenzyme A] + Glutamate + H+, proton + 24.0011 prot_B5X4Z4 -> N-Acetyl-L-glutamate + CoA | chloroplast | 2.3.1.1 | At4g37670 | -
acetyl-CoA:L-glutamate N-acetyltransferase (reversible) | N-Acetyl-L-glutamate + CoA + 24.0011 prot_B5X4Z4 -> [FA0705] CoA 2:0 [Acetyl coenzyme A] + Glutamate + H+, proton | chloroplast | 2.3.1.1 | At4g37670 | -
N2-Acetyl-L-ornithine:2-oxoglutarate aminotransferase (reversible) | Glutamate + N-Acetyl-L-glutamate 5-semialdehyde + 7.26111 prot_G00095 -> alpha-Ketoglutarate, 2-Oxoglutarate + H+, proton + N-Acetylornithine | chloroplast | 2.6.1.11 | ATBla_1_1G72410 | -
N2-Acetyl-L-ornithine:2-oxoglutarate aminotransferase | alpha-Ketoglutarate, 2-Oxoglutarate + H+, proton + N-Acetylornithine + 7.26111 prot_G00095 -> Glutamate + N-Acetyl-L-glutamate 5-semialdehyde | chloroplast | 2.6.1.11 | ATBla_1_1G72410 | -
N-acetyl-L-glutamate-5-semialdehyde:NADP+ 5-oxidoreductase (phosphrylating) | NADP+ + Orthophosphate + H+, proton + N-Acetyl-L-glutamate 5-semialdehyde + 6.94393 prot_G00580 -> NADPH + N-Acetyl-L-glutamate 5-phosphate | chloroplast | 1.2.1.38 | ATBla_1_2G19970 | -
N-acetyl-L-glutamate-5-semialdehyde:NADP+ 5-oxidoreductase (phosphrylating) (reversible) | NADPH + N-Acetyl-L-glutamate 5-phosphate + 6.94393 prot_G00580 -> NADP+ + Orthophosphate + H+, proton + N-Acetyl-L-glutamate 5-semialdehyde | chloroplast | 1.2.1.38 | ATBla_1_2G19970 | -
2-(Nomega-L-arginino)succinate arginine-lyase (fumarate-forming) (reversible) | L-Arginine + 2 H+, proton + Fumarate + 0.00457452 prot_G01464 -> N-(L-Arginino)succinate | chloroplast | 4.3.2.1 | ATBla_1_5G19280 | -
2-(Nomega-L-arginino)succinate arginine-lyase (fumarate-forming) | N-(L-Arginino)succinate + 0.00457452 prot_G01464 -> L-Arginine + 2 H+, proton + Fumarate | chloroplast | 4.3.2.1 | ATBla_1_5G19280 | -
ATP:N-acetyl-L-glutamate 5-phosphotransferase | Adenosine 5-triphosphate + H+, proton + N-Acetyl-L-glutamate + 0.04492 prot_G00920 -> Adenosine 5-diphosphate + N-Acetyl-L-glutamate 5-phosphate | chloroplast | 2.7.2.8 | ATBla_1_3G52960 | -
L-Citrulline:L-aspartate ligase (AMP-forming) | Adenosine 5-triphosphate + Aspartate + L-Citrulline + 0.723137 prot_G00962 -> Adenosine 5-monophosphate + Diphosphate, Pyrophosphate + N-(L-Arginino)succinate | chloroplast | 6.3.4.5 | ATBla_1_4G31680 | -
Carbamoyl-phosphate:L-ornithine carbamoyltransferase | L-Ornithine + Carbamoyl phosphate + 0.0126741 prot_G00250 -> Orthophosphate + L-Citrulline | chloroplast | 2.1.3.3 | ATBla_1_1G67410 | -
Carbamoyl-phosphate:L-ornithine carbamoyltransferase (reversible) | Orthophosphate + L-Citrulline + 0.105617 prot_G00250 -> L-Ornithine + Carbamoyl phosphate | chloroplast | 2.1.3.3 | ATBla_1_1G67410 | -